# Carbon metabolism - Sellimonas caecigallum
KEGG pathway scag01200
Organism: Sellimonas caecigallum (Prokaryotes > Bacteria > Clostridia > Sellimonas)
Derived from the reference map by orthology, which does not show that the pathway is active here.
Only part of this genome's gene assignments is listed here.
Class: Pathway map

[Glycolysis (Embden-Meyerhof pathway), glucose => pyruvate (module M00001, complete in this genome)]
(1) alpha-D-Glucose => alpha-D-Glucose 6-phosphate. ATP + alpha-D-Glucose <=> ADP + alpha-D-Glucose 6-phosphate (R01786, EC 2.7.1.2). Catalysed by glucokinase: ACI3DM_09685.
(2) alpha-D-Glucose 6-phosphate <=> D-Fructose 6-phosphate (R13199, EC 5.3.1.9). Catalysed by glucose-6-phosphate isomerase: ACI3DM_06790.
(3) D-Fructose 6-phosphate => D-Fructose 1,6-bisphosphate. ATP + D-Fructose 6-phosphate <=> ADP + D-Fructose 1,6-bisphosphate (R00756, EC 2.7.1.11). Catalysed by 6-phosphofructokinase 1: pfkA (ACI3DM_04000); ATP-dependent phosphofructokinase / diphosphate-dependent phosphofructokinase: ACI3DM_05435, ACI3DM_08645, ACI3DM_08690.
(4) D-Fructose 1,6-bisphosphate <=> Glycerone phosphate + D-Glyceraldehyde 3-phosphate (R01068, EC 4.1.2.13). Catalysed by fructose-bisphosphate aldolase, class II: fba (ACI3DM_03910), ACI3DM_04190.
(5) Glycerone phosphate <=> D-Glyceraldehyde 3-phosphate. D-Glyceraldehyde 3-phosphate <=> Glycerone phosphate (R01015, EC 5.3.1.1). Catalysed by triosephosphate isomerase (TIM): tpiA (ACI3DM_11445).
(6) D-Glyceraldehyde 3-phosphate <=> 3-Phospho-D-glyceroyl phosphate. D-Glyceraldehyde 3-phosphate + Orthophosphate + NAD+ <=> 3-Phospho-D-glyceroyl phosphate + NADH + H+ (R01061, EC 1.2.1.12). Catalysed by glyceraldehyde 3-phosphate dehydrogenase (phosphorylating): gap (ACI3DM_11435).
(7) 3-Phospho-D-glyceroyl phosphate <=> 3-Phospho-D-glycerate. Reaction R01512.
(8) 3-Phospho-D-glycerate <=> 2-Phospho-D-glycerate. 2-Phospho-D-glycerate <=> 3-Phospho-D-glycerate (R01518, EC 5.4.2.12). Catalysed by 2,3-bisphosphoglycerate-independent phosphoglycerate mutase: gpmI (ACI3DM_11455).
(9) 2-Phospho-D-glycerate <=> Phosphoenolpyruvate. 2-Phospho-D-glycerate <=> Phosphoenolpyruvate + H2O (R00658, EC 4.2.1.11). Catalysed by enolase 1/2/3: eno (ACI3DM_09330).
(10) Phosphoenolpyruvate => Pyruvate. ATP + Pyruvate <=> ADP + Phosphoenolpyruvate (R00200, EC 2.7.1.40). Catalysed by pyruvate kinase: pyk (ACI3DM_11515).

[Pentose phosphate pathway, non-oxidative phase, fructose-6P => ribose-5P (module M00007, complete in this genome)]
(1) D-Fructose 6-phosphate + D-Glyceraldehyde 3-phosphate <=> D-Erythrose 4-phosphate + D-Xylulose 5-phosphate (R01067, EC 2.2.1.1). Catalysed by transketolase: ACI3DM_05405.
(2) D-Erythrose 4-phosphate + D-Fructose 6-phosphate <=> Sedoheptulose 7-phosphate + D-Glyceraldehyde 3-phosphate. Sedoheptulose 7-phosphate + D-Glyceraldehyde 3-phosphate <=> D-Erythrose 4-phosphate + D-Fructose 6-phosphate (R08575, EC 2.2.1.2). Catalysed by transaldolase: fsa (ACI3DM_05410).
(3) Sedoheptulose 7-phosphate + D-Glyceraldehyde 3-phosphate <=> D-Ribose 5-phosphate + D-Xylulose 5-phosphate (R01641, EC 2.2.1.1). Catalysed by transketolase: ACI3DM_05405.
(4) D-Xylulose 5-phosphate <=> D-Ribulose 5-phosphate. D-Ribulose 5-phosphate <=> D-Xylulose 5-phosphate (R01529, EC 5.1.3.1). Catalysed by ribulose-phosphate 3-epimerase: rpe (ACI3DM_02625).
(5) D-Ribulose 5-phosphate <=> D-Ribose 5-phosphate. D-Ribose 5-phosphate <=> D-Ribulose 5-phosphate (R01056, EC 5.3.1.6). Catalysed by ribose 5-phosphate isomerase B: rpiB (ACI3DM_04555).

[Cysteine biosynthesis, serine => cysteine (module M00021, complete in this genome)]
(1) L-Serine => O-Acetyl-L-serine. L-Serine + Acetyl-CoA <=> O-Acetyl-L-serine + CoA (R00586, EC 2.3.1.30). Catalysed by serine O-acetyltransferase: epsC (ACI3DM_07935).
(2) O-Acetyl-L-serine + Hydrogen sulfide => L-Cysteine. O-Acetyl-L-serine + Hydrogen sulfide <=> L-Cysteine + Acetate (R00897, EC 2.5.1.47). Catalysed by cysteine synthase: cysK (ACI3DM_03280), cysK (ACI3DM_09585).

[Serine biosynthesis, glycerate-3P => serine (module M00020, partly present)]
(1) 3-Phospho-D-glycerate => 3-Phosphonooxypyruvate. 3-Phospho-D-glycerate + NAD+ <=> 3-Phosphonooxypyruvate + NADH + H+ (R01513, EC 1.1.1.95). Catalysed by D-3-phosphoglycerate dehydrogenase / 2-oxoglutarate reductase: ACI3DM_01055.
(2) 3-Phosphonooxypyruvate => O-Phospho-L-serine. O-Phospho-L-serine + 2-Oxoglutarate <=> 3-Phosphonooxypyruvate + L-Glutamate (R04173, EC 2.6.1.52). Catalysed by phosphoserine aminotransferase: serC (ACI3DM_01060).
(3) O-Phospho-L-serine => L-Serine. Reaction R00582.

[Citrate cycle, first carbon oxidation, oxaloacetate => 2-oxoglutarate (module M00010, partly present)]
(1) Oxaloacetate + Acetyl-CoA <=> Citrate. Citrate + CoA <=> Acetyl-CoA + H2O + Oxaloacetate (R00351, EC 2.3.3.5). Catalysed by 2-methylcitrate synthase: ACI3DM_05930.
(2) Citrate => Isocitrate. Reaction R01325 then R01900 or R01324.
(3) Isocitrate => 2-Oxoglutarate. Isocitrate + NADP+ <=> Oxalosuccinate + NADPH + H+ (R01899, EC 1.1.1.42). Catalysed by isocitrate dehydrogenase: ACI3DM_11725. Then: Oxalosuccinate <=> 2-Oxoglutarate + CO2 (R00268, EC 1.1.1.42). Catalysed by isocitrate dehydrogenase: ACI3DM_11725. Alternatively: Isocitrate + NADP+ <=> 2-Oxoglutarate + CO2 + NADPH + H+ (R00267, EC 1.1.1.42). Catalysed by isocitrate dehydrogenase: ACI3DM_11725.

[Further reactions]
  Acetyl-CoA => Malonyl-CoA. ATP + Acetyl-CoA + HCO3- <=> ADP + Orthophosphate + Malonyl-CoA (R00742, EC 6.4.1.2). Catalysed by acetyl-CoA carboxylase biotin carboxyl carrier protein: accB (ACI3DM_03705).
  Acetyl-CoA <=> Pyruvate. 2 Reduced ferredoxin + Acetyl-CoA + CO2 + 2 H+ <=> 2 Oxidized ferredoxin + Pyruvate + CoA (R01196, EC 1.2.7.1). Catalysed by pyruvate-ferredoxin/flavodoxin oxidoreductase: nifJ (ACI3DM_02605).
  D-Erythrose 4-phosphate + Glycerone phosphate => Sedoheptulose 1,7-bisphosphate. Sedoheptulose 1,7-bisphosphate <=> Glycerone phosphate + D-Erythrose 4-phosphate (R01829, EC 4.1.2.13). Catalysed by fructose-bisphosphate aldolase, class II: fba, ACI3DM_04190.
  Acetyl-CoA <=> Pyruvate. Pyruvate + CoA + Oxidized flavodoxin <=> Acetyl-CoA + CO2 + Reduced flavodoxin (R10866, EC 1.2.8.1). Catalysed by pyruvate-ferredoxin/flavodoxin oxidoreductase: nifJ.
  Pyruvate => Phosphoenolpyruvate. ATP + Pyruvate + Orthophosphate <=> AMP + Phosphoenolpyruvate + Diphosphate (R00206, EC 2.7.9.1). Catalysed by pyruvate, orthophosphate dikinase: ppdK (ACI3DM_02470).
  Glycine => L-Serine. 5,10-Methylenetetrahydrofolate + Glycine + H2O <=> Tetrahydrofolate + L-Serine (R00945, EC 2.1.2.1). Catalysed by glycine hydroxymethyltransferase: glyA (ACI3DM_01195).
  Acetyl phosphate <=> Acetyl-CoA. Acetyl-CoA + Orthophosphate <=> CoA + Acetyl phosphate (R00230, EC 2.3.1.8). Catalysed by phosphate acetyltransferase: pta (ACI3DM_11630).
  10-Formyltetrahydrofolate => 5,10-Methenyltetrahydrofolate. 5,10-Methenyltetrahydrofolate + H2O <=> 10-Formyltetrahydrofolate + H+ (R01655, EC 3.5.4.9). Catalysed by methylenetetrahydrofolate dehydrogenase (NADP+) / methenyltetrahydrofolate cyclohydrolase: folD (ACI3DM_11790).
  5,10-Methenyltetrahydrofolate => 5,10-Methylenetetrahydrofolate. 5,10-Methylenetetrahydrofolate + NADP+ <=> 5,10-Methenyltetrahydrofolate + NADPH (R01220, EC 1.5.1.5). Catalysed by methylenetetrahydrofolate dehydrogenase (NADP+) / methenyltetrahydrofolate cyclohydrolase: folD.
  5,10-Methylenetetrahydrofolate => 5-Methyltetrahydrofolate. 5-Methyltetrahydrofolate + NAD+ <=> 5,10-Methylenetetrahydrofolate + NADH + H+ (R07168, EC 1.5.1.54). Catalysed by methylenetetrahydrofolate reductase (NADH): metF (ACI3DM_10765).
  Oxaloacetate => Phosphoenolpyruvate. ATP + Oxaloacetate <=> ADP + Phosphoenolpyruvate + CO2 (R00341, EC 4.1.1.49). Catalysed by phosphoenolpyruvate carboxykinase (ATP): pckA (ACI3DM_00545).
  Crotonoyl-CoA => Butanoyl-CoA. Butanoyl-CoA + NAD+ <=> Crotonoyl-CoA + NADH + H+ (R01171, EC 1.3.1.44). Catalysed by enoyl-[acyl-carrier protein] reductase / trans-2-enoyl-CoA reductase (NAD+): fabV (ACI3DM_04625).
  alpha-D-Glucose 6-phosphate <=> beta-D-Fructose 6-phosphate (R02740, EC 5.3.1.9). Catalysed by glucose-6-phosphate isomerase: ACI3DM_06790.
  L-Serine => Ammonia + Pyruvate. L-Serine <=> Pyruvate + Ammonia (R00220, EC 4.3.1.17, 4.3.1.19). Catalysed by L-serine dehydratase: sdaAA (ACI3DM_03645), sdaAB (ACI3DM_03650); threonine dehydratase: ilvA (ACI3DM_11705).

[Modules complete in this genome]
  Cysteine biosynthesis, serine => cysteine (M00021)
  Glycolysis, core module involving three-carbon compounds (M00002)
  Glycolysis (Embden-Meyerhof pathway), glucose => pyruvate (M00001)
  Pentose phosphate pathway, non-oxidative phase, fructose-6P => ribose-5P (M00007)
  Phosphate acetyltransferase-acetate kinase pathway, acetyl-CoA => acetate (M00579)
  Pyruvate oxidation, pyruvate => acetyl-CoA (M00307)
